Lysine metabolism in Prevotella disiens FB035-09AN
Subsystem of AGORA 1.03 Prevotella disiens FB035-09AN, a genome-scale metabolic model of Prevotella disiens FB035-09AN. It holds 5 reactions and 2 genes.

reaction | equation | compartment | EC | gene rule | PMID
Lysine biosynthesis AAA pathway 2/AcetylCoA to Lysine | N2-Acetyl-L-aminoadipyl-delta-phosphate + Nicotinamide adenine dinucleotide phosphate - reduced -> N2-Acetyl-L-aminoadipate semialdehyde + Nicotinamide adenine dinucleotide phosphate + hydrogenphosphate | cytosol | - | g.3459.peg.458 | -
N-acetyl-L,L-diaminopimelate deacetylase | Water + N6-Acetyl-LL-2,6-diaminoheptanedioate <-> LL-2,6-Diaminoheptanedioate + acetate | cytosol | 3.5.1.47 | g.3459.peg.152 | -
L,L-diaminopimelate aminotransferase | LL-2,6-Diaminoheptanedioate + 2-Oxoglutarate <-> L-glutamate(1-) + Water + proton + 2,3,4,5-Tetrahydrodipicolinate | cytosol | - | - | -
diaminopimelate epimerase | LL-2,6-Diaminoheptanedioate <-> meso-2,6-Diaminoheptanedioate | cytosol | 5.1.1.7 | - | -
L-2-Amino-6-oxopimelate conversion to 2,3,4,5-Tetrahydrodipicolinate (spontaneous) | L-2-Amino-6-oxopimelate -> Water + proton + 2,3,4,5-Tetrahydrodipicolinate | cytosol | - | unknown gene | -